platensimycin biosynthesis in an organism or community that the file does not name
Subsystem of filtered-Reactions.tbl (DriesClose/Validation-PaRMMoSaHN), a genome-scale metabolic model of an organism or community that the file does not name. It holds 21 reactions and 4 genes.

reaction | equation | compartment | EC | gene rule | PMID
ATP:L-aspartate 4-phosphotransferase | ATP + L-Aspartate <-> ADP + 4-Phospho-L-aspartate | cytosol | 2.7.2.4 | KDHFCO_09420 | -
L-Aspartate-4-semialdehyde:NADP+ oxidoreductase (phosphorylating) | Phosphate + NADP + L-Aspartate4-semialdehyde <-> H+ + NADPH + 4-Phospho-L-aspartate | cytosol | 1.2.1.11 | KDHFCO_04565 | -
Succinyl-CoA:acetyl-CoA C-acyltransferase | CoA + 3-Oxoadipyl-CoA -> Acetyl-CoA + Succinyl-CoA | cytosol | 2.3.1.9, 2.3.1.16 | KDHFCO_04870 or KDHFCO_10185 | -
acetyl-CoA:propanoyl-CoA 2-C-acetyltransferase | Acetyl-CoA + Propionyl-CoA <-> CoA + 2-Methylacetoacetyl-CoA | cytosol | 2.3.1.9, 2.3.1.16 | KDHFCO_04870 or KDHFCO_10185 | -
butanoyl-CoA:acetyl-CoA C-butanoyltransferase | Acetyl-CoA + Butyryl-CoA <-> CoA + 3-Oxohexanoyl-CoA | cytosol | 2.3.1.9, 2.3.1.16 | KDHFCO_04870 or KDHFCO_10185 | -
Octanoyl-CoA:acetyl-CoA C-acyltransferase | Acetyl-CoA + Octanoyl-CoA <-> CoA + 3-Oxodecanoyl-CoA | cytosol | 2.3.1.9, 2.3.1.16 | KDHFCO_04870 or KDHFCO_10185 | -
myristoyl-CoA:acetylCoA C-myristoyltransferase | Acetyl-CoA + Myristoyl-CoA <-> CoA + 3-Oxopalmitoyl-CoA | cytosol | 2.3.1.9, 2.3.1.16 | KDHFCO_04870 or KDHFCO_10185 | -
Decanoyl-CoA:acetyl-CoA C-acyltransferase | Acetyl-CoA + Decanoyl-CoA <-> CoA + 3-Oxododecanoyl-CoA | cytosol | 2.3.1.9, 2.3.1.16 | KDHFCO_04870 or KDHFCO_10185 | -
Hexanoyl-CoA:acetyl-CoA C-acyltransferase | Acetyl-CoA + Hexanoyl-CoA <-> CoA + 3-Oxooctanoyl-CoA | cytosol | 2.3.1.9, 2.3.1.16 | KDHFCO_04870 or KDHFCO_10185 | -
rxn03796 | CoA + Benzoyl acetyl-CoA <-> H+ + Acetyl-CoA + Benzoyl-CoA | cytosol | 2.3.1.9, 2.3.1.16 | KDHFCO_04870 or KDHFCO_10185 | -
Acyl-CoA:acetyl-CoA C-acyltransferase | Acetyl-CoA + Acyl-CoA <-> CoA + 3-Oxoacyl-CoA | cytosol | 2.3.1.9, 2.3.1.16 | KDHFCO_04870 or KDHFCO_10185 | -
Lauroyl-CoA:acetyl-CoA C-acyltransferase | Acetyl-CoA + Lauroyl-CoA <-> CoA + 3-Oxotetradecanoyl-CoA | cytosol | 2.3.1.9, 2.3.1.16 | KDHFCO_04870 or KDHFCO_10185 | -
rxn07681 | Acetyl-CoA + OPC6-CoA <-> CoA + 3-Oxo-OPC8-CoA | cytosol | 2.3.1.9, 2.3.1.16 | KDHFCO_04870 or KDHFCO_10185 | -
rxn07685 | Acetyl-CoA + OPC4-CoA <-> CoA + 3-Oxo-OPC6-CoA | cytosol | 2.3.1.9, 2.3.1.16 | KDHFCO_04870 or KDHFCO_10185 | -
rxn07689 | Acetyl-CoA + (+)-7-Isojasmonic acid CoA <-> CoA + 3-Oxo-OPC4-CoA | cytosol | 2.3.1.9, 2.3.1.16 | KDHFCO_04870 or KDHFCO_10185 | -
rxn07727 | Acetyl-CoA + (4Z,7Z,10Z,13Z,16Z,19Z)-Docosahexaenoyl-CoA <-> CoA + (6Z,9Z,12Z,15Z,18Z,21Z)-3-Oxotetracosahexa-6,9,12,15,18,21-enoyl-CoA | cytosol | 2.3.1.9, 2.3.1.16 | KDHFCO_04870 or KDHFCO_10185 | -
rxn07743 | Acetyl-CoA + (4Z,7Z,10Z,13Z,16Z)-Docosapentaenoyl-CoA <-> CoA + (6Z,9Z,12Z,15Z,18Z)-3-Oxotetracosapenta-6,9,12,15,18-enoyl-CoA | cytosol | 2.3.1.9, 2.3.1.16 | KDHFCO_04870 or KDHFCO_10185 | -
7-methyl-3-oxo-6-octenoyl-CoA:acetyl-CoA C-acyltransferase | CoA + 7-Methyl-3-oxo-6-octenoyl-CoA <-> Acetyl-CoA + 5-Methylhex-4-enoyl-CoA | cytosol | 2.3.1.9, 2.3.1.16 | KDHFCO_04870 or KDHFCO_10185 | -
3-methylcrotonyl-CoA:acetyl-CoA C-acyltransferase | CoA + 5-Methyl-3-oxo-4-hexenoyl-CoA <-> H+ + Acetyl-CoA + Dimethylacryloyl-CoA | cytosol | 2.3.1.9, 2.3.1.16 | KDHFCO_04870 or KDHFCO_10185 | -
acetyl-CoA C-acyltransferase, putative / 3-ketoacyl-CoA thiolase, putative | CoA + 3alpha,7alpha-Dihydroxy-5beta-24-oxocholestanoyl-CoA -> Propionyl-CoA + Chenodeoxyglycocholoyl-CoA | cytosol | 2.3.1.9, 2.3.1.16 | KDHFCO_04870 or KDHFCO_10185 | -
3-ketoacyl-CoA thiolase | CoA + 3-Oxostearoyl-CoA -> H+ + Acetyl-CoA + Palmitoyl-CoA | cytosol | 2.3.1.9, 2.3.1.16 | KDHFCO_04870 or KDHFCO_10185 | -

Genes: KDHFCO_09420, KDHFCO_04870, KDHFCO_10185, KDHFCO_04565